Pathway: Lysine biosynthesis - Campylobacter lari CCUG 22395
KEGG pathway clq00300
Organism: Campylobacter lari CCUG 22395 (Prokaryotes > Bacteria > Campylobacterota > Campylobacter)
Derived from the reference map by orthology, which does not show that the pathway is active here.
Class: Metabolism > Amino acid metabolism

Lysine biosynthesis, succinyl-DAP pathway, aspartate => lysine (module M00016, partly present):
(1) L-Aspartate => 4-Phospho-L-aspartate. ATP + L-Aspartate <=> ADP + 4-Phospho-L-aspartate (R00480, EC 2.7.2.4). Catalysed by aspartate kinase: lysC (UPTC4110_0684).
(2) 4-Phospho-L-aspartate => L-Aspartate 4-semialdehyde. L-Aspartate 4-semialdehyde + Orthophosphate + NADP+ <=> 4-Phospho-L-aspartate + NADPH + H+ (R02291, EC 1.2.1.11). Catalysed by aspartate-semialdehyde dehydrogenase: asd (UPTC4110_0533).
(3) L-Aspartate 4-semialdehyde => (2S,4S)-4-Hydroxy-2,3,4,5-tetrahydrodipicolinate. L-Aspartate 4-semialdehyde + Pyruvate <=> (2S,4S)-4-Hydroxy-2,3,4,5-tetrahydrodipicolinate + H2O (R10147, EC 4.3.3.7). Catalysed by 4-hydroxy-tetrahydrodipicolinate synthase: dapA (UPTC4110_0637).
(4) (2S,4S)-4-Hydroxy-2,3,4,5-tetrahydrodipicolinate => 2,3,4,5-Tetrahydrodipicolinate. 2,3,4,5-Tetrahydrodipicolinate + NAD+ + H2O <=> (2S,4S)-4-Hydroxy-2,3,4,5-tetrahydrodipicolinate + NADH + H+ (R04198, EC 1.17.1.8). Catalysed by 4-hydroxy-tetrahydrodipicolinate reductase: dapB (UPTC4110_1387). Alternatively: 2,3,4,5-Tetrahydrodipicolinate + NADP+ + H2O <=> (2S,4S)-4-Hydroxy-2,3,4,5-tetrahydrodipicolinate + NADPH + H+ (R04199, EC 1.17.1.8). Catalysed by 4-hydroxy-tetrahydrodipicolinate reductase: dapB.
(5) 2,3,4,5-Tetrahydrodipicolinate => N-Succinyl-2-L-amino-6-oxoheptanedioate. Succinyl-CoA + 2,3,4,5-Tetrahydrodipicolinate + H2O <=> CoA + N-Succinyl-2-L-amino-6-oxoheptanedioate (R04365, EC 2.3.1.117). Catalysed by 2,3,4,5-tetrahydropyridine-2,6-dicarboxylate N-succinyltransferase: dapD (UPTC4110_0249).
(6) N-Succinyl-2-L-amino-6-oxoheptanedioate <=> N-Succinyl-LL-2,6-diaminoheptanedioate. Reaction R04475. No gene is listed for this step.
(7) N-Succinyl-LL-2,6-diaminoheptanedioate => LL-2,6-Diaminoheptanedioate. N-Succinyl-LL-2,6-diaminoheptanedioate + H2O <=> Succinate + LL-2,6-Diaminoheptanedioate (R02734, EC 3.5.1.18). Catalysed by succinyl-diaminopimelate desuccinylase: dapE (UPTC4110_1134).
(8) LL-2,6-Diaminoheptanedioate <=> meso-2,6-Diaminoheptanedioate (R02735, EC 5.1.1.7). Catalysed by diaminopimelate epimerase: dapF (UPTC4110_0056).
(9) meso-2,6-Diaminoheptanedioate => L-Lysine. meso-2,6-Diaminoheptanedioate <=> L-Lysine + CO2 (R00451, EC 4.1.1.20). Catalysed by diaminopimelate decarboxylase: lysA (UPTC4110_1335).

Further reactions:
- meso-2,6-Diaminoheptanedioate => UDP-N-acetylmuramoyl-L-alanyl-gamma-D-glutamyl-meso-2,6-diaminopimelate. ATP + UDP-N-acetylmuramoyl-L-alanyl-D-glutamate + meso-2,6-Diaminoheptanedioate <=> ADP + Orthophosphate + UDP-N-acetylmuramoyl-L-alanyl-gamma-D-glutamyl-meso-2,6-diaminopimelate (R02788, EC 6.3.2.13). Catalysed by UDP-N-acetylmuramoyl-L-alanyl-D-glutamate--2,6-diaminopimelate ligase: murE (UPTC4110_0111).
- UDP-N-acetylmuramoyl-L-alanyl-gamma-D-glutamyl-meso-2,6-diaminopimelate => UDP-N-acetylmuramoyl-L-alanyl-D-glutamyl-6-carboxy-L-lysyl-D-alanyl-D-alanine. ATP + UDP-N-acetylmuramoyl-L-alanyl-gamma-D-glutamyl-meso-2,6-diaminopimelate + D-Alanyl-D-alanine <=> ADP + Orthophosphate + UDP-N-acetylmuramoyl-L-alanyl-D-glutamyl-6-carboxy-L-lysyl-D-alanyl-D-alanine (R04617, EC 6.3.2.10). Catalysed by UDP-N-acetylmuramoyl-tripeptide--D-alanyl-D-alanine ligase: murF (UPTC4110_0648).
- L-Homoserine <=> L-Aspartate 4-semialdehyde. L-Homoserine + NAD+ <=> L-Aspartate 4-semialdehyde + NADH + H+ (R01773, EC 1.1.1.3). Catalysed by homoserine dehydrogenase: hom (UPTC4110_1392).
- L-Homoserine <=> L-Aspartate 4-semialdehyde. L-Homoserine + NADP+ <=> L-Aspartate 4-semialdehyde + NADPH + H+ (R01775, EC 1.1.1.3). Catalysed by homoserine dehydrogenase: hom.
